2702.463 (emmamglass/bacterialvaginosis_interactions): Folate biosynthesis
Organism: Gardnerella vaginalis
8 reactions and 5 genes.
The model file names no subsystems; reactions are grouped by the subsystem or pathway that their identifiers have in BiGG, VMH, KEGG or MetaCyc, so a group may be only a fragment of its pathway.
Gene identifiers with a prefix, such as rha:RHA1_ro06665, appear to be sequence matches in KEGG and can belong to other species.

1. Aminodeoxychorismate Synthase (rxn20499_c), EC 2.6.1.85
   Chorismate + L-Glutamine <-> ADC + L-Glutamate  (cytosol)
   Genes: rha:RHA1_ro06665 or hco:LOKO_02855

2. 7,8-dihydrofolate synthetase (rxn19488_c), EC 6.3.2.12, 6.3.2.17
   Dihydropteroate + ATP + L-Glutamate -> Dihydrofolate + ADP + Phosphate + H+  (cytosol)
   Genes: gvg:HMPREF0421_21186

3. Gtp 8,9-Hydrolase (rxn00302_c), EC 3.5.4.16
   H2O + GTP -> Formamidopyrimidine nucleoside triphosphate + H+  (cytosol)
   Genes: ful:C4N20_06915

4. Formamidopyrimidine Nucleoside Triphosphate Amidohydrolase (rxn03419_c), EC 3.5.4.16
   H2O + Formamidopyrimidine nucleoside triphosphate <-> 2,5-Diaminopyrimidine nucleoside triphosphate + Formate + H+  (cytosol)
   Genes: ful:C4N20_06915

5. 2,5-Diaminopyrimidine Nucleoside Triphosphate Mutase (rxn03421_c), EC 3.5.4.16
   2,5-Diaminopyrimidine nucleoside triphosphate <-> 2,5-Diamino-6-(5'-triphosphoryl-3',4'-trihydroxy-2'-oxopentyl)- amino-4-oxopyrimidine  (cytosol)
   Genes: ful:C4N20_06915

6. 2-Amino-4-Hydroxy-6-(Erythro-1,2,3-Trihydroxypropyl) Dihydropteridine Triphosphate Hydrolase (rxn03174_c), EC 3.5.4.16
   2,5-Diamino-6-(5'-triphosphoryl-3',4'-trihydroxy-2'-oxopentyl)- amino-4-oxopyrimidine -> 7,8-Dihydroneopterin 3'-triphosphate + H2O  (cytosol)
   Genes: ful:C4N20_06915

7. Dihydroneopterin Aldolase (rxn30368_c), EC 4.1.2.25
   Dihydroneopterin <-> Glycolaldehyde + 6-hydroxymethyl dihydropterin  (cytosol)
   Genes: gvh:HMPREF9231_1112

8. 2-amino-4-hydroxy-6-hydroxymethyldihydropteridine diphosphokinase (rxn30396_c), EC 2.7.6.3
   6-hydroxymethyl dihydropterin + ATP <-> 2-Amino-4-hydroxy-6-hydroxymethyl-7-8-dihydropteridinediphosphate + AMP + 2 H+  (cytosol)
   Genes: gvh:HMPREF9231_1112

Genes: rha:RHA1_ro06665, hco:LOKO_02855, gvg:HMPREF0421_21186, ful:C4N20_06915, gvh:HMPREF9231_1112